Methylglyoxal Metabolism in an organism or community that the file does not name
Subsystem of ModelinRefCondition_2pglyc_c (bgoli/cbmpy-dev), a genome-scale metabolic model of an organism or community that the file does not name. It holds 3 reactions.
The model file names no subsystems; reactions are grouped by the subsystem or pathway that their identifiers have in BiGG, VMH, KEGG or MetaCyc, so a group may be only a fragment of its pathway.

1. methylglyoxal synthase, EC 4.2.3.3
   Dihydroxyacetone phosphate => Phosphate + Methylglyoxal  (cytosol)

2. lactoylglutathione lyase, EC 4.4.1.5
   Reduced glutathione + Methylglyoxal <=> (R)-S-Lactoylglutathione  (cytosol)

3. hydroxyacylglutathione hydrolase, EC 3.1.2.6
   H2O + (R)-S-Lactoylglutathione => H+ + Reduced glutathione + D-Lactate  (cytosol)